Gut microbiome atlas model msp_2005: Valine, leucine and isoleucine biosynthesis
Organism: Lachnospiraceae bacterium UBA4631 (metagenomic species pangenome msp_2005)
13 reactions.
The model file names no subsystems; reactions are grouped by the subsystem or pathway that their identifiers have in BiGG, VMH, KEGG or MetaCyc, so a group may be only a fragment of its pathway.

reaction | equation | compartment | EC | gene rule | PMID
rxn00735 | NADH + CO2 + 2-Oxobutyrate ⇌ NAD + D-erythro-3-Methylmalate | cytosol | 1.1.1.85 | - | -
rxn02751 | H2O + Citraconate ⇌ D-erythro-3-Methylmalate | cytosol | - | - | -
L-Valine:pyruvate aminotransferase | Pyruvate + L-Valine ⇌ L-Alanine + 3-Methyl-2-oxobutanoate | cytosol | 2.6.1.66 | - | -
3-Carboxy-3-hydroxy-4-methylpentanoate 3-methyl-2-oxobutanoate-lyase | H2O + Acetyl-CoA + 3-Methyl-2-oxobutanoate → CoA + H+ + 2-Isopropylmalate | cytosol | 2.3.3.13, 4.1.3.12 | - | -
2-Isopropylmalate hydro-lyase | 2-Isopropylmalate ⇌ H2O + 2-Isopropylmaleate | cytosol | 4.2.1.33 | - | -
3-Isopropylmalate hydro-lyase | 3-Isopropylmalate ⇌ H2O + 2-Isopropylmaleate | cytosol | 4.2.1.33 | - | -
(R)-2-Methylmalate hydro-lyase | D-Citramalate ⇌ H2O + Citraconate | cytosol | 4.2.1.35 | - | -
3-Isopropylmalate:NAD+ oxidoreductase | NAD + 3-Isopropylmalate ⇌ NADH + H+ + 2-isopropyl-3-oxosuccinate | cytosol | 1.1.1.85 | - | -
(R)-2,3-Dihydroxy-3-methylbutanoate:NADP+ oxidoreductase | NADPH + H+ + 2-Oxo-3-hydroxyisovalerate → NADP + 2,3-Dihydroxy-isovalerate | cytosol | 1.1.1.86 | - | -
2-aceto-2-hydroxybutanoate synthase | Pyruvate + H+ + 2-Oxobutyrate → CO2 + 2-Aceto-2-hydroxybutanoate | cytosol | 4.1.3.18 | - | -
(S)-2-Aceto-2-hydroxybutanoate:NADP+ oxidoreductase (isomerizing) | 2-Aceto-2-hydroxybutanoate ⇌ (R)-3-Hydroxy-3-methyl-2-oxopentanoate | cytosol | 1.1.1.86, 5.4.99.3 | - | -
(R)-2,3-Dihydroxy-3-methylpentanoate:NADP+ oxidoreductase | NADPH + H+ + (R)-3-Hydroxy-3-methyl-2-oxopentanoate → NADP + 2,3-Dihydroxy-3-methylvalerate | cytosol | 1.1.1.86 | - | -
(R)-2,3-Dihydroxy-3-methylpentanoate hydro-lyase | 2,3-Dihydroxy-3-methylvalerate → H2O + 3MOP | cytosol | 4.2.1.9 | - | -